Cardiolipin Biosynthesis CL(18:4(6Z,9Z,12Z,15Z)/22:5(4Z,7Z,10Z,13Z,16Z)/18:2(9Z,12Z)/14:0) (SMP0220510)

Organism: Homo sapiens
Category: Metabolite Pathway / Metabolic

Summary:
Cardiolipin (CL) is an important component of the inner mitochondrial membrane where it constitutes about 20% of the total lipid composition. It is essential for the optimal function of numerous enzymes that are involved in mitochondrial energy metabolism (Wikipedia). Cardiolipin biosynthesis occurs mainly in the mitochondria, but there also exists an alternative synthesis route for CDP-diacylglycerol that takes place in the endoplasmic reticulum. This second route may supplement this pathway. All membrane-localized enzymes are coloured dark green in the image. First, dihydroxyacetone phosphate (or glycerone phosphate) from glycolysis is used by the cytosolic enzyme glycerol-3-phosphate dehydrogenase [NAD(+)] to synthesize sn-glycerol 3-phosphate. Second, the mitochondrial outer membrane enzyme glycerol-3-phosphate acyltransferase esterifies an acyl-group to the sn-1 position of sn-glycerol 3-phosphate to form 1-acyl-sn-glycerol 3-phosphate (lysophosphatidic acid or LPA). Third, the enzyme 1-acyl-sn-glycerol-3-phosphate acyltransferase converts LPA into phosphatidic acid (PA or 1,2-diacyl-sn-glycerol 3-phosphate) by esterifying an acyl-group to the sn-2 position of the glycerol backbone. PA is then transferred to the inner mitochondrial membrane to continue cardiolipin synthesis. Fourth, magnesium-dependent phosphatidate cytidylyltransferase catalyzes the conversion of PA into CDP-diacylglycerol. Fifth, CDP-diacylglycerol--glycerol-3-phosphate 3-phosphatidyltransferase synthesizes phosphatidylglycerophosphate (PGP). Sixth, phosphatidylglycerophosphatase and protein-tyrosine phosphatase dephosphorylates PGP to form phosphatidylglycerol (PG). Last, cardiolipin synthase catalyzes the synthesis of cardiolipin by transferring a phosphatidyl group from a second CDP-diacylglycerol to PG. It requires a divalent metal cation cofactor.

Proteins:
Glycerol-3-phosphate dehydrogenase [NAD(+)], cytoplasmic (GPD1, P21695); 1-Acyl-sn-glycerol-3-phosphate acyltransferase epsilon (AGPAT5, Q9NUQ2); Phosphatidate cytidylyltransferase 2 (CDS2, O95674); CDP-diacylglycerol--glycerol-3-phosphate 3-phosphatidyltransferase, mitochondrial (PGS1, Q32NB8); Phosphatidylglycerophosphatase and protein-tyrosine phosphatase 1 (PTPMT1, Q8WUK0); Cardiolipin synthase (CRLS1, Q9UJA2); Glycerol-3-phosphate acyltransferase

Genes in the diagram:
GPAM

Metabolites:
Coenzyme A; Cytidine monophosphate; Cytidine triphosphate; Dihydroxyacetone phosphate; Glycerol 3-phosphate; Hydrogen Ion; LysoPA(18:4(6Z,9Z,12Z,15Z)/0:0); NAD; NADH; Osbondoyl-CoA; PA(18:4(6Z,9Z,12Z,15Z)/22:5(4Z,7Z,10Z,13Z,16Z)); PG(16:0/16:0); Phosphate; Pyrophosphate; Stearidonoyl-CoA; Water

Reactions among these elements:
1. Dihydroxyacetone phosphate + NADH => Glycerol 3-phosphate + NAD; catalysed by Glycerol-3-phosphate dehydrogenase [NAD(+)], cytoplasmic (GPD1)
2. Stearidonoyl-CoA + Glycerol 3-phosphate => Coenzyme A + LysoPA(18:4(6Z,9Z,12Z,15Z)/0:0); catalysed by Glycerol-3-phosphate acyltransferase (GPAM)
3. LysoPA(18:4(6Z,9Z,12Z,15Z)/0:0) + Osbondoyl-CoA => Coenzyme A + PA(18:4(6Z,9Z,12Z,15Z)/22:5(4Z,7Z,10Z,13Z,16Z)); catalysed by 1-Acyl-sn-glycerol-3-phosphate acyltransferase epsilon

References:
PMID 16678169, PMID 21173190, PMID 22409430, PMID 18238778, PMID 16460752, PMID 24549054, PMID 7772607, PMID 14702039, PMID 17974005